Propanoate metabolism - Escherichia coli NA114 (UPEC)
KEGG pathway ena00640
Organism: Escherichia coli NA114 (UPEC) (Prokaryotes > Bacteria > Enterobacteria > Escherichia)
Projected from a reference pathway through KEGG orthologs, so not all of it need apply to this organism.
Class: Metabolism > Carbohydrate metabolism

Reactions
Propenoyl-CoA <=> 3-Hydroxypropionyl-CoA. 3-Hydroxypropionyl-CoA <=> Propenoyl-CoA + H2O (R03045, EC 4.2.1.17). Catalysed by 3-hydroxyacyl-CoA dehydrogenase / enoyl-CoA hydratase / 3-hydroxybutyryl-CoA epimerase: ECNA114_2432; 3-hydroxyacyl-CoA dehydrogenase / enoyl-CoA hydratase / 3-hydroxybutyryl-CoA epimerase / enoyl-CoA isomerase: fadB (ECNA114_4155).
(R)-Methylmalonyl-CoA <=> Succinyl-CoA (R00833, EC 5.4.99.2). Catalysed by methylmalonyl-CoA mutase: ECNA114_2960.
Oxaloacetate + Propanoyl-CoA <=> 2-Methylcitrate. 2-Methylcitrate + CoA <=> Propanoyl-CoA + Oxaloacetate + H2O (R00931, EC 2.3.3.5). Catalysed by 2-methylcitrate synthase: prpC (ECNA114_0320).
2-Methylcitrate => (Z)-But-2-ene-1,2,3-tricarboxylate. 2-Methylcitrate <=> (Z)-But-2-ene-1,2,3-tricarboxylate + H2O (R04424, EC 4.2.1.79). Catalysed by 2-methylcitrate dehydratase: prpD (ECNA114_0321).
(Z)-But-2-ene-1,2,3-tricarboxylate <=> (2S,3R)-3-Hydroxybutane-1,2,3-tricarboxylate. (2S,3R)-3-Hydroxybutane-1,2,3-tricarboxylate <=> (Z)-But-2-ene-1,2,3-tricarboxylate + H2O (R04425, EC 4.2.1.99). Catalysed by aconitate hydratase 2 / 2-methylisocitrate dehydratase: acnB (ECNA114_0110); aconitate hydratase A / 2-methylisocitrate dehydratase: acnA (ECNA114_1467).
(2S,3R)-3-Hydroxybutane-1,2,3-tricarboxylate <=> Succinate. (2S,3R)-3-Hydroxybutane-1,2,3-tricarboxylate <=> Pyruvate + Succinate (R00409, EC 4.1.3.30). Catalysed by isocitrate/methylisocitrate lyase: aceA (ECNA114_4164); methylisocitrate lyase: prpB (ECNA114_0319).
Propanoyl-CoA <=> Propionyladenylate. Propionyladenylate + CoA <=> AMP + Propanoyl-CoA (R00926, EC 6.2.1.1, 6.2.1.17). Catalysed by acetyl-CoA synthetase: acs (ECNA114_4245); propionyl-CoA synthetase: prpE (ECNA114_0322).
Propionyladenylate <=> Propanoate. ATP + Propanoate <=> Diphosphate + Propionyladenylate (R01354, EC 6.2.1.1, 6.2.1.17). Catalysed by acetyl-CoA synthetase: acs; propionyl-CoA synthetase: prpE.
Propanoyl phosphate <=> Propanoyl-CoA. Propanoyl-CoA + Orthophosphate <=> Propanoyl phosphate + CoA (R00921, EC 2.3.1.8). Catalysed by phosphate acetyltransferase: pta (ECNA114_2388).
2-Oxobutanoate <=> Propanoyl-CoA. 2-Oxobutanoate + CoA <=> Propanoyl-CoA + Formate (R06987, EC 2.3.1.54). Catalysed by formate C-acetyltransferase: pflB (ECNA114_0935), tdcE (ECNA114_4345).
Enzyme N6-(dihydrolipoyl)lysine => Enzyme N6-(lipoyl)lysine. Enzyme N6-(dihydrolipoyl)lysine + NAD+ <=> Enzyme N6-(lipoyl)lysine + NADH + H+ (R07618, EC 1.8.1.4). Catalysed by dihydrolipoyl dehydrogenase: lpdA (ECNA114_0108), ECNA114_4219.
Propanoate <=> Propanoyl-CoA. Acetyl-CoA + Propanoate <=> Acetate + Propanoyl-CoA (R00928, EC 2.8.3.1). Catalysed by propionate CoA-transferase: ECNA114_4210, ECNA114_4424.
Propanoate <=> Propanoyl phosphate. ATP + Propanoate <=> ADP + Propanoyl phosphate (R01353, EC 2.7.2.1, 2.7.2.15). Catalysed by acetate kinase: ackA (ECNA114_2387); propionate kinase: tdcD (ECNA114_4344).
Propenoyl-CoA => Propanoyl-CoA. Propanoyl-CoA + NADP+ <=> Propenoyl-CoA + NADPH + H+ (R00919, EC 1.3.1.-). Catalysed by acrylyl-CoA reductase (NADPH): yhdH (ECNA114_3324).
beta-Alanine <=> 3-Oxopropanoate. beta-Alanine + 2-Oxoglutarate <=> 3-Oxopropanoate + L-Glutamate (R00908, EC 2.6.1.19). Catalysed by 4-aminobutyrate aminotransferase / (S)-3-amino-2-methylpropionate transaminase / 5-aminovalerate transaminase: gabT (ECNA114_2693).
Acetyl-CoA => Malonyl-CoA. ATP + Acetyl-CoA + HCO3- <=> ADP + Orthophosphate + Malonyl-CoA (R00742, EC 6.4.1.2). Catalysed by acetyl-CoA carboxylase, biotin carboxylase subunit: accC (ECNA114_3327); acetyl-CoA carboxylase carboxyl transferase subunit alpha: accA (ECNA114_0175); acetyl-CoA carboxylase carboxyl transferase subunit beta: accD (ECNA114_2406); acetyl-CoA carboxylase biotin carboxyl carrier protein: accB (ECNA114_3326).
Succinate <=> Succinyl-CoA. ATP + Succinate + CoA <=> ADP + Orthophosphate + Succinyl-CoA (R00405, EC 6.2.1.5). Catalysed by succinyl-CoA synthetase alpha subunit: sucD (ECNA114_0664), ECNA114_4221; succinyl-CoA synthetase beta subunit: sucC (ECNA114_0663), ECNA114_4220.
2-Hydroxybutanoic acid <=> 2-Oxobutanoate. 2-Hydroxybutanoic acid + NAD+ <=> 2-Oxobutanoate + NADH + H+ (R01000, EC 1.1.1.27). Catalysed by L-lactate dehydrogenase: ECNA114_4223.
Glycerone phosphate => Methylglyoxal. Glycerone phosphate <=> Methylglyoxal + Orthophosphate (R01016, EC 4.2.3.3). Catalysed by methylglyoxal synthase: mqsA (ECNA114_1042).
Methylglyoxal => Hydroxyacetone. Methylglyoxal + NADPH + H+ <=> Hydroxyacetone + NADP+ (R02528, EC 1.1.1.-). Catalysed by NADP-dependent alcohol dehydrogenase: yqhD (ECNA114_3092).
Hydroxyacetone => Propane-1,2-diol. Propane-1,2-diol + NAD+ <=> Hydroxyacetone + NADH + H+ (R10717, EC 1.1.1.6). Catalysed by glycerol dehydrogenase: gldA (ECNA114_4086).
Propane-1,2-diol <=> (S)-Lactaldehyde. Propane-1,2-diol + NAD+ <=> (S)-Lactaldehyde + NADH + H+ (R02257, EC 1.1.1.77). Catalysed by lactaldehyde reductase: fucO (ECNA114_2838).
Methylglyoxal => Hydroxyacetone. Methylglyoxal + NADH + H+ <=> Hydroxyacetone + NAD+ (R10718, EC 1.1.1.-). Catalysed by methylglyoxal reductase: ydjG (ECNA114_1817).
(S)-Lactaldehyde <=> Methylglyoxal. (S)-Lactaldehyde + NAD+ <=> Methylglyoxal + NADH + H+ (R10715, EC 1.1.1.6). Catalysed by glycerol dehydrogenase: gldA.
(S)-Lactate <=> Lactoyl-CoA. Lactoyl-CoA + Propanoate <=> (S)-Lactate + Propanoyl-CoA (R01449, EC 2.8.3.1). Catalysed by propionate CoA-transferase: ECNA114_4210, ECNA114_4424.

Compounds on the reference map, across all species
Acetyl-CoA; Succinate; Thiamin diphosphate; Malonyl-CoA; Succinyl-CoA; beta-Alanine; Propanoyl-CoA; 2-Oxobutanoate; Glycerone phosphate; Propanoate; (S)-Lactate; 3-Oxopropanoate; (S)-Lactaldehyde; Propanal; Acrylic acid; Methylglyoxal; Propane-1,2-diol; (S)-Methylmalonyl-CoA; Propynoate; Lactoyl-CoA; Propenoyl-CoA; 3-Hydroxypropanoate; (R)-Methylmalonyl-CoA; Methylmalonate; 2-Methylcitrate; beta-Alanyl-CoA; Propanoyl phosphate; (Z)-But-2-ene-1,2,3-tricarboxylate; (2S,3R)-3-Hydroxybutane-1,2,3-tricarboxylate; Hydroxyacetone; 3-Hydroxypropionyl-CoA; Propane-1-ol; Propionyladenylate; 2-Hydroxybutanoic acid; 3-Oxopropionyl-CoA; (S)-Methylmalonate semialdehyde; Enzyme N6-(lipoyl)lysine; Enzyme N6-(dihydrolipoyl)lysine; 2-(alpha-Hydroxypropyl)thiamine diphosphate; Enzyme N6-(S-propyldihydrolipoyl)lysine; 2-Methyl-trans-aconitate

Modules complete in this genome
Methylcitrate cycle (M00982)

Related pathways
Glycolysis / Gluconeogenesis; Citrate cycle (TCA cycle); Glycine, serine and threonine metabolism; Cysteine and methionine metabolism; Valine, leucine and isoleucine degradation; beta-Alanine metabolism; Pyruvate metabolism; C5-Branched dibasic acid metabolism; Pantothenate and CoA biosynthesis
